Amino Acid Metabolism: Alanine and Aspartate Metabolism in an organism or community that the file does not name
Subsystem of Model Exported from COBRA Toolbox (Diogo-Antunes/MastersProject), a genome-scale metabolic model of an organism or community that the file does not name. It holds 5 reactions and 8 genes.

1. Alanine racemase (ALAR), EC 5.1.1.1
   L-Alanine <-> D-Alanine  (cytosol)
   Genes: BZO99_RS05260
   Evidence: PMID 23974365, 32194617, 26970054, 29147021, 25527553, 30625152, 29020004

2. L-alanine transaminase (ALATA_L), EC 2.6.1.2
   2-Oxoglutarate + L-Alanine <-> L-Glutamate + Pyruvate  (cytosol)
   Genes: BZO99_RS03090 or BZO99_RS08730
   Evidence: PMID 23974365, 25527553, 29020004

3. Aspartate transaminase (ASPTA), EC 2.6.1.1
   2-Oxoglutarate + L-Aspartate <-> L-Glutamate + Oxaloacetate  (cytosol)
   Genes: BZO99_RS10380 or BZO99_RS03470 or BZO99_RS03090
   Evidence: PMID 23974365, 32194617, 26970054, 25527553

4. L-asparaginase (ASNN), EC 3.5.1.1, 3.5.1.38, 3.5.5.4
   L-Asparagine + H2O-H2O -> L-Aspartate + Ammonium  (cytosol)
   Genes: BZO99_RS10860
   Evidence: PMID 23974365, 32194617, 26970054, 29147021, 25527553

5. Asparagine synthase (glutamine-hydrolysing) (ASNS1), EC 6.3.5.4
   L-Aspartate + ATP + L-Glutamine + H2O-H2O -> AMP + L-Asparagine + L-Glutamate + H+ + Diphosphate  (cytosol)
   Genes: BZO99_RS02110 or BZO99_RS09890
   Evidence: PMID 23974365, 29020004

Genes: BZO99_RS05260, BZO99_RS03090, BZO99_RS08730, BZO99_RS10860, BZO99_RS02110, BZO99_RS09890, BZO99_RS10380, BZO99_RS03470